Cardiolipin Biosynthesis CL(20:4(5Z,8Z,11Z,14Z)/20:4(5Z,8Z,11Z,14Z)/22:5(4Z,7Z,10Z,13Z,16Z)/22:6(4Z,7Z,10Z,13Z,16Z,19Z)) (SMP0029716, PW030593)

Organism: Homo sapiens
Category: Metabolic

Description
Cardiolipin (CL) is an important component of the inner mitochondrial membrane where it constitutes about 20% of the total lipid composition. It is essential for the optimal function of numerous enzymes that are involved in mitochondrial energy metabolism. (Wikipedia) Cardiolipin biosynthesis occurs mainly in the mitochondria, but there also exists an alternative synthesis route for CDP-diacylglycerol that takes place in the endoplasmic reticulum. This second route may supplement this pathway. All membrane-localized enzymes are coloured dark green in the image. First, dihydroxyacetone phosphate (or glycerone phosphate) from glycolysis is used by the cytosolic enzyme glycerol-3-phosphate dehydrogenase [NAD(+)] to synthesize sn-glycerol 3-phosphate. Second, the mitochondrial outer membrane enzyme glycerol-3-phosphate acyltransferase esterifies an acyl-group to the sn-1 position of sn-glycerol 3-phosphate to form 1-acyl-sn-glycerol 3-phosphate (lysophosphatidic acid or LPA). Third, the enzyme 1-acyl-sn-glycerol-3-phosphate acyltransferase converts LPA into phosphatidic acid (PA or 1,2-diacyl-sn-glycerol 3-phosphate) by esterifying an acyl-group to the sn-2 position of the glycerol backbone. PA is then transferred to the inner mitochondrial membrane to continue cardiolipin synthesis. Fourth, magnesium-dependent phosphatidate cytidylyltransferase catalyzes the conversion of PA into CDP-diacylglycerol. Fifth, CDP-diacylglycerol--glycerol-3-phosphate 3-phosphatidyltransferase synthesizes phosphatidylglycerophosphate (PGP). Sixth, phosphatidylglycerophosphatase and protein-tyrosine phosphatase dephosphorylates PGP to form phosphatidylglycerol (PG). Last, cardiolipin synthase catalyzes the synthesis of cardiolipin by transferring a phosphatidyl group from a second CDP-diacylglycerol to PG. It requires a divalent metal cation cofactor.

Proteins
Phosphatidate cytidylyltransferase 2 (CDS2, O95674); Cardiolipin synthase (CRLS1, Q9UJA2); CDP-diacylglycerol--glycerol-3-phosphate 3-phosphatidyltransferase, mitochondrial (PGS1, Q32NB8); Glycerol-3-phosphate acyltransferase 1, mitochondrial (GPAM, Q9HCL2); Glycerol-3-phosphate dehydrogenase [NAD(+)], cytoplasmic (GPD1, P21695); Phosphatidylglycerophosphatase and protein-tyrosine phosphatase 1 (PTPMT1, Q8WUK0); 1-acyl-sn-glycerol-3-phosphate acyltransferase epsilon (AGPAT5, Q9NUQ2)

Metabolites
Arachidonyl-CoA; CDP-DG(20:4(5Z,8Z,11Z,14Z)/20:4(5Z,8Z,11Z,14Z)); CDP-DG(22:5(4Z,7Z,10Z,13Z,16Z)/22:6(4Z,7Z,10Z,13Z,16Z,19Z)); CL(20:4(5Z,8Z,11Z,14Z)/20:4(5Z,8Z,11Z,14Z)/22:5(4Z,7Z,10Z,13Z,16Z)/22:6(4Z,7Z,10Z,13Z,16Z,19Z)); Coenzyme A; Cytidine monophosphate; Cytidine triphosphate; Dihydroxyacetone phosphate; Glycerol 3-phosphate; Hydrogen Ion; LPA(20:4(5Z,8Z,11Z,14Z)/0:0); NAD; NADH; PA(20:4(5Z,8Z,11Z,14Z)/20:4(5Z,8Z,11Z,14Z)); PG(20:4(5Z,8Z,11Z,14Z)/20:4(5Z,8Z,11Z,14Z)); PGP(20:4(5Z,8Z,11Z,14Z)/20:4(5Z,8Z,11Z,14Z)); Phosphate; Pyrophosphate; Water

Reactions and transport
1. NADH + Dihydroxyacetone phosphate + Hydrogen Ion => NAD + Glycerol 3-phosphate; enzyme: Glycerol-3-phosphate dehydrogenase [NAD(+)], cytoplasmic (GPD1)
2. Arachidonyl-CoA + Glycerol 3-phosphate => Coenzyme A + LPA(20:4(5Z,8Z,11Z,14Z)/0:0); enzyme: Glycerol-3-phosphate acyltransferase 1, mitochondrial (GPAM)
3. LPA(20:4(5Z,8Z,11Z,14Z)/0:0) + Arachidonyl-CoA => Coenzyme A + PA(20:4(5Z,8Z,11Z,14Z)/20:4(5Z,8Z,11Z,14Z)); enzyme: 1-acyl-sn-glycerol-3-phosphate acyltransferase epsilon (AGPAT5)
4. Cytidine triphosphate + PA(20:4(5Z,8Z,11Z,14Z)/20:4(5Z,8Z,11Z,14Z)) => Pyrophosphate + CDP-DG(20:4(5Z,8Z,11Z,14Z)/20:4(5Z,8Z,11Z,14Z)); enzyme: Phosphatidate cytidylyltransferase 2 (CDS2); EC 2.7.7.41
5. CDP-DG(20:4(5Z,8Z,11Z,14Z)/20:4(5Z,8Z,11Z,14Z)) + Glycerol 3-phosphate => Cytidine monophosphate + PGP(20:4(5Z,8Z,11Z,14Z)/20:4(5Z,8Z,11Z,14Z)); enzyme: CDP-diacylglycerol--glycerol-3-phosphate 3-phosphatidyltransferase, mitochondrial (PGS1); EC 2.7.8.5
6. Water + PGP(20:4(5Z,8Z,11Z,14Z)/20:4(5Z,8Z,11Z,14Z)) => Phosphate + PG(20:4(5Z,8Z,11Z,14Z)/20:4(5Z,8Z,11Z,14Z)); enzyme: Phosphatidylglycerophosphatase and protein-tyrosine phosphatase 1 (PTPMT1)
7. CDP-DG(22:5(4Z,7Z,10Z,13Z,16Z)/22:6(4Z,7Z,10Z,13Z,16Z,19Z)) + PG(20:4(5Z,8Z,11Z,14Z)/20:4(5Z,8Z,11Z,14Z)) => Cytidine monophosphate + CL(20:4(5Z,8Z,11Z,14Z)/20:4(5Z,8Z,11Z,14Z)/22:5(4Z,7Z,10Z,13Z,16Z)/22:6(4Z,7Z,10Z,13Z,16Z,19Z)); enzyme: Cardiolipin synthase (CRLS1)

Linked pathways
Glycolysis via Dihydroxyacetone phosphate

References
PMID 16678169, PMID 21173190, PMID 22409430, PMID 18238778, PMID 16460752, PMID 24549054, PMID 7772607, PMID 14702039, PMID 17974005